One subsystem of SRR9206254.asm1 (Gibbons-Lab/2021_microbiome_course_data), a genome-scale metabolic model of an organism or community that the file does not name: 8 reactions and 13 genes.
The model file names no subsystems; reactions are grouped by the subsystem or pathway that their identifiers have in BiGG, VMH, KEGG or MetaCyc, so a group may be only a fragment of its pathway.

1. CHOLD3
   Choline + Nicotinamide adenine dinucleotide phosphate → Betaine aldehyde + H+ + Nicotinamide adenine dinucleotide phosphate - reduced  (cytosol)
   Genes: k141_470_31 or k141_644_2

2. Betaine-aldehyde dehydrogenase, EC 1.2.1.8
   Betaine aldehyde + H2O + Nicotinamide adenine dinucleotide → Glycine betaine + 2 H+ + Nicotinamide adenine dinucleotide - reduced  (cytosol)

3. L-cysteine, EC 4.2.1.22, 4.4.1.1
   Hydrogen sulfide + L-Serine ⇌ L-Cysteine + H2O  (cytosol)
   Genes: k141_109_1

4. Glycine-cleavage complex, EC 1.4.4.2
   Glycine + H+ + Lipoylprotein S2X → S Aminomethyldihydrolipoylprotein CH6NS2X + CO2  (cytosol)
   Genes: k141_93_100 or (k141_677_13 and k141_93_100) or (k141_483_121 and k141_679_21 and k141_93_100)

5. 2-Oxobutanoate dehydrogenase, cytosolic
   2-Oxobutanoate + Coenzyme A + Nicotinamide adenine dinucleotide → CO2 + Nicotinamide adenine dinucleotide - reduced + Propanoyl-CoA  (cytosol)
   Genes: (k141_184_2 and k141_184_3 and k141_204_1 and k141_483_121) or (k141_184_2 and k141_184_3 and k141_204_1 and k141_714_126)

6. SERDA
   L-Serine → 2-aminoprop-2-enoate + H2O + H+  (cytosol)
   Genes: k141_240_20

7. APDH
   2-aminoprop-2-enoate + H2O + H+ → Ammonium + Pyruvate  (cytosol)

8. Serine racemase, EC 5.1.1.10, 5.1.1.18
   L-Serine ⇌ D-Serine  (cytosol)
   Genes: k141_471_49

Genes: k141_470_31, k141_644_2, k141_109_1, k141_93_100, k141_677_13, k141_483_121, k141_679_21, k141_184_2, k141_184_3, k141_204_1, k141_714_126, k141_240_20, k141_471_49

Subsystem: Glycine, serine and threonine metabolism